OptFlux repository model iJR904: Cysteine Metabolism
Organism: Escherichia coli str. K-12 substr. MG1655
8 reactions and 10 genes.

1. Sulfate adenyltransferase, EC 2.7.7.4
   ATP + GTP + H2O + Sulfate → Adenosine 5'-phosphosulfate + GDP + Phosphate + Diphosphate  (cytosol)
   Genes: cysN [b2751] and cysD [b2752]

2. adenylyl-sulfate kinase, EC 2.7.1.25
   Adenosine 5'-phosphosulfate + ATP → ADP + H+ + 3'-Phosphoadenylyl sulfate  (cytosol)
   Genes: cysC [b2750]

3. phosphoadenylyl-sulfate reductase (thioredoxin), EC 1.8.4.8
   3'-Phosphoadenylyl sulfate + Reduced thioredoxin → 2 H+ + Adenosine 3',5'-bisphosphate + Sulfite + Oxidized thioredoxin  (cytosol)
   Genes: cysH [b2762]

4. _3',5'-bisphosphate nucleotidase, EC 3.1.3.7
   H2O + Adenosine 3',5'-bisphosphate → AMP + Phosphate  (cytosol)

5. sulfite reductase (NADPH2), EC 1.8.2.2
   3 H2O + Hydrogen sulfide + 3 NADP+ ⇌ 5 H+ + 3 NADPH + Sulfite  (cytosol)
   Genes: cysJ [b2764] and cysI [b2763]

6. serine O-acetyltransferase, EC 2.3.1.30
   Acetyl-CoA + L-Serine ⇌ O-Acetyl-L-serine + CoA  (cytosol)
   Genes: cysE [b3607]

7. cysteine synthase, EC 2.5.1.47, 2.5.1.65
   O-Acetyl-L-serine + Hydrogen sulfide → Acetate + L-Cysteine + H+  (cytosol)
   Genes: (cysK [b2414]) or (cysM [b2421])

8. Cysteine Desulfhydrase, EC 4.1.99.1
   L-Cysteine + H2O → Hydrogen sulfide + Ammonium + Pyruvate  (cytosol)
   Genes: tnaA [b3708]

Genes: cysC, tnaA, cysK, cysM, cysH, cysN, cysD, cysE, cysJ, cysI